# Tryptophan metabolism - Alteromonas mediterranea UM7
KEGG pathway amai00380
Organism: Alteromonas mediterranea UM7 (Prokaryotes > Bacteria > other Gammaproteobacteria > Alteromonas)
Genes are placed on KEGG's reference pathway by orthology. The organism may not use every step.
Class: Metabolism > Amino acid metabolism

[Reactions]
* L-Tryptophan => L-Formylkynurenine. L-Tryptophan + Oxygen <=> L-Formylkynurenine (R00678, EC 1.13.11.11). Catalysed by tryptophan 2,3-dioxygenase: I635_05565.
* 3-Hydroxy-L-kynurenine => 3-Hydroxyanthranilate. 3-Hydroxy-L-kynurenine + H2O <=> 3-Hydroxyanthranilate + L-Alanine (R02668, EC 3.7.1.3). Catalysed by kynureninase: I635_08490.
* 3-Hydroxyanthranilate => Cinnavalininate. 2 3-Hydroxyanthranilate + 4 Oxygen <=> Cinnavalininate + 2 Superoxide + 2 Hydrogen peroxide + 2 H+ (R02670, EC 1.11.1.21, 1.11.1.6). Catalysed by catalase: I635_02365, I635_12570; catalase-peroxidase: I635_16810.
* Indole-3-acetaldehyde => Indole-3-acetate. Indole-3-acetaldehyde + NAD+ + H2O <=> Indole-3-acetate + NADH + H+ (R02678, EC 1.2.1.3). Catalysed by aldehyde dehydrogenase (NAD+): I635_02675.
* (Indol-3-yl)acetamide => Indole-3-acetate. (Indol-3-yl)acetamide + H2O <=> Indole-3-acetate + Ammonia (R03096, EC 3.5.1.4). Catalysed by amidase: I635_19415, I635_08110.
* L-Formylkynurenine => Formylanthranilate. L-Formylkynurenine + H2O <=> Formylanthranilate + L-Alanine (R03936, EC 3.7.1.3). Catalysed by kynureninase: I635_08490.
* L-Kynurenine => Anthranilate. L-Kynurenine + H2O <=> Anthranilate + L-Alanine (R00987, EC 3.7.1.3). Catalysed by kynureninase: I635_08490.
* 2-Oxoadipate => Glutaryl-CoA. 2-Oxoadipate + CoA + NAD+ <=> Glutaryl-CoA + CO2 + NADH + H+ (R01933, EC 1.2.1.-). Catalysed by dihydrolipoyl dehydrogenase: I635_05965, I635_14950; 2-oxoglutarate dehydrogenase E2 component (dihydrolipoamide succinyltransferase): I635_10300.
* Crotonoyl-CoA => (S)-3-Hydroxybutanoyl-CoA. (S)-3-Hydroxybutanoyl-CoA <=> Crotonoyl-CoA + H2O (R03026, EC 4.2.1.17). Catalysed by 3-hydroxyacyl-CoA dehydrogenase / enoyl-CoA hydratase / 3-hydroxybutyryl-CoA epimerase: fadJ (I635_06650); 3-hydroxyacyl-CoA dehydrogenase / enoyl-CoA hydratase / 3-hydroxybutyryl-CoA epimerase / enoyl-CoA isomerase: fadB (I635_02905).
* (S)-3-Hydroxybutanoyl-CoA => Acetoacetyl-CoA. (S)-3-Hydroxybutanoyl-CoA + NAD+ <=> Acetoacetyl-CoA + NADH + H+ (R01975, EC 1.1.1.35). Catalysed by 3-hydroxyacyl-CoA dehydrogenase / enoyl-CoA hydratase / 3-hydroxybutyryl-CoA epimerase: fadJ; 3-hydroxyacyl-CoA dehydrogenase / enoyl-CoA hydratase / 3-hydroxybutyryl-CoA epimerase / enoyl-CoA isomerase: fadB.
* Acetoacetyl-CoA => Acetyl-CoA. 2 Acetyl-CoA <=> CoA + Acetoacetyl-CoA (R00238, EC 2.3.1.16, 2.3.1.9). Catalysed by acetyl-CoA C-acetyltransferase: I635_09170, I635_08480.
* 5-Hydroxyindoleacetaldehyde => 5-Hydroxyindoleacetate. 5-Hydroxyindoleacetaldehyde + NAD+ + H2O <=> 5-Hydroxyindoleacetate + H+ + NADH (R04903, EC 1.2.1.3). Catalysed by aldehyde dehydrogenase (NAD+): I635_02675.
